Model Exported from COBRA Toolbox (emilpaulitz/PCM): MetaCyc:sucrose degradation II (sucrose synthase)
Organism: an organism or community that the file does not name
4 reactions and 8 genes.

1. alpha-D-Glucose 6-phosphate ketol-isomerase, EC 5.3.1.9
   alpha-D-Glucose 6-phosphate ⇌ D-Fructose 6-phosphate  (chloroplast)
   Genes: LOC102585856 or lcl_NW_006238928.1_prot_XP_006338083.1_198

2. ATP:D-fructose 6-phosphotransferase, EC 2.7.1.1, 2.7.1.4
   Adenosine 5-triphosphate + H+, proton + beta-D-Fructose ⇌ Adenosine 5-diphosphate + D-Fructose 6-phosphate  (chloroplast)
   Genes: LOC102593836

3. Phosphoglucomutase, EC 5.4.2.2
   beta-D-glucose 6-phosphate ⇌ Glucose 1-phosphate  (chloroplast)
   Genes: LOC102585015 or lcl_NW_006238955.1_prot_NP_001275333.1_4834 or lcl_NW_006239173.1_prot_XP_006357632.1_24530 or lcl_NW_006239173.1_prot_XP_015169000.1_24531 or lcl_NW_006239332.1_prot_NP_001275281.1_30819

4. alpha-D-glucose 1,6-phosphomutase, EC 5.4.2.2
   2 H+, proton + Glucose 1-phosphate ⇌ D-Glucose 6-phosphate  (chloroplast)
   Genes: LOC102585015 or lcl_NW_006239332.1_prot_NP_001275281.1_30819

Genes: LOC102585856, lcl_NW_006238928.1_prot_XP_006338083.1_198, LOC102585015, lcl_NW_006239332.1_prot_NP_001275281.1_30819, lcl_NW_006238955.1_prot_NP_001275333.1_4834, lcl_NW_006239173.1_prot_XP_006357632.1_24530, lcl_NW_006239173.1_prot_XP_015169000.1_24531, LOC102593836